One subsystem of iAF987 (lolmomarchal/BMI_206_project), a genome-scale metabolic model of an organism or community that the file does not name: 5 reactions and 5 genes.
The model file names no subsystems; reactions are grouped by the subsystem or pathway that their identifiers have in BiGG, VMH, KEGG or MetaCyc, so a group may be only a fragment of its pathway.

1. phosphoglycerate dehydrogenase, EC 1.1.1.95
   3-phosphonato-D-glycerate(3-) + NAD(1-) => 3-phosphonatooxypyruvate(3-) + hydron + NADH(2-)  (cytosol)
   Genes: Gmet_2378
   Rhea 12641

2. phosphoserine transaminase, EC 2.6.1.52
   3-phosphonatooxypyruvate(3-) + L-glutamate(1-) => 2-oxoglutarate(2-) + O-phosphonato-L-serine(2-)  (cytosol)
   Genes: Gmet_3173
   Rhea 14329

3. phosphoserine phosphatase (L-serine), EC 3.1.3.3
   H2O + O-phosphonato-L-serine(2-) => phosphate + L-serine  (cytosol)
   Genes: Gmet_1630
   Rhea 21208

4. glycine hydroxymethyltransferase, reversible, EC 2.1.2.1
   L-serine + (6S)-5,6,7,8-tetrahydrofolate(2-) <=> glycine + H2O + (6R)-5,10-methylenetetrahydrofolate(2-)  (cytosol)
   Genes: Gmet_1605
   Rhea 15481

5. L-serine deaminase, EC 4.3.1.15, 4.3.1.17, 4.3.1.19
   L-serine => ammonium + pyruvate  (cytosol)
   Genes: Gmet_3072
   Rhea 19169

Subsystem: Glycine and Serine Metabolism